One subsystem of Acinetobacter baumannii ATCC 17978 SEED model (ModelSEED/ProjectNotebooks), a genome-scale metabolic model of Acinetobacter baumannii ATCC 17978: 13 reactions and 14 genes.

reaction | equation | compartment | EC | gene rule | PMID
(R)-3-Hydroxytetradecanoly-[acyl-carrier-protein]:UDP-N-acetyl- | UDP-N-acetylglucosamine + HMA -> UDP-3-O-(beta-hydroxymyristoyl)-N-acetylglucosamine + ACP | cytosol | 2.3.1.129 | peg.2055 | -
UDP-3-O-acetylglucosamine deacetylase | H2O + UDP-3-O-(beta-hydroxymyristoyl)-N-acetylglucosamine <-> Acetate + UDP-3-O-(beta-hydroxymyristoyl)-D-glucosamine | cytosol | 3.5.1.- | peg.3430 | -
UDP-3-O-(3-hydroxymyristoyl)glucosamine acyltransferase | UDP-3-O-(beta-hydroxymyristoyl)-D-glucosamine + HMA -> H+ + UDP-2,3-bis(3-hydroxytetradecanoyl)glucosamine + ACP | cytosol | 2.3.1.- | peg.2057 | -
UDP-2,3-bis(3-hydroxytetradecanoyl)-beta-D-glucosamine:2,3-bis-(3- | UDP-2,3-bis(3-hydroxytetradecanoyl)glucosamine + Lipid X <-> UDP + Lipid A disaccharide | cytosol | 2.4.1.182 | peg.1748 | -
ATP:2,3,2',3'-tetrakis(3-hydroxytetradecanoyl)-D-glucosaminyl-beta- | ATP + Lipid A disaccharide <-> ADP + Lipid IV(A) | cytosol | 2.7.1.130 | peg.1614 | -
3-deoxy-D-manno-octulosonic acid transferase | CMP-KDO + Lipid IV(A) <-> CMP + KDO-lipid IV(A) | cytosol | 2.-.-.- | peg.3413 | -
3-deoxy-D-manno-octulosonic acid transferase | CMP-KDO + KDO-lipid IV(A) <-> CMP + kdo2-lipid iva | cytosol | 2.-.-.- | peg.3413 | -
Endotoxin Synthesis (lauroyl transferase) | kdo2-lipid iva + Dodecanoyl-ACP -> Lauroyl-KDO2-lipid IV(A) + ACP | cytosol | 2.3.1.- | peg.1303 or peg.2712 or peg.432 | -
UDP-2,3-bis(3-hydroxytetradecanoyl)glucosamine diphosphatase | H2O + UDP-2,3-bis(3-hydroxytetradecanoyl)glucosamine -> UMP + Lipid X | cytosol | 3.6.1.- | peg.2220 | -
2-Dehydro-3-deoxy-D-octonate-8-phosphate | H2O + Phosphoenolpyruvate + D-Arabinose5-phosphate -> Phosphate + H+ + 3-Deoxy-D-manno-octulosonate8-phosphate | cytosol | 2.5.1.55 | peg.1992 | -
3-Deoxy-D-manno-octulosonate-8-phosphate 8-phosphohydrolase | H2O + 3-Deoxy-D-manno-octulosonate8-phosphate -> Phosphate + H+ + KDO | cytosol | 3.1.3.45 | peg.1285 | -
CTP:3-deoxy-D-manno-octulosonate cytidylyltransferase | CTP + KDO -> PPi + CMP-KDO | cytosol | 2.7.7.38 | peg.1615 | -
D-Arabinose-5-phosphate ketol-isomerase | D-Arabinose5-phosphate <-> D-Ribulose5-phosphate | cytosol | 5.3.1.13 | peg.1284 | -

Subsystem: KDO2-Lipid A biosynthesis